AGORA2 Cutibacterium acnes HL025PA1: Citric acid cycle
Organism: Cutibacterium acnes HL025PA1
21 reactions and 25 genes.

1. aconitase (half-reaction A, Citrate hydro-lyase), EC 4.2.1.3
   Citrate ⇌ cis-Aconitate + H2O  (cytosol)
   Genes: ((WP_002517957.1 or HMPREF9587_RS03760) and unknown gene) or WP_073860649.1
   MetaNetX MNXR443

2. aconitase (half-reaction B, Isocitrate hydro-lyase), EC 4.2.1.3
   cis-Aconitate + H2O ⇌ Isocitrate  (cytosol)
   Genes: ((WP_002517957.1 or HMPREF9587_RS03760) and unknown gene) or WP_073860649.1
   MetaNetX MNXR30609

3. Isocitrate Dehydrogenase (NADP), EC 1.1.1.42
   Isocitrate + NADP+ → 2-Oxoglutarate + CO2 + NADPH  (cytosol)
   Genes: 765089.3.2302_10.peg or 765089.3.2302_10.peg

4. 2-oxoglutarate synthase (rev), EC 1.2.7.3
   CO2 + Reduced ferredoxin + Succinyl-CoA ⇌ 2-Oxoglutarate + CoA + Oxidized ferredoxin + H+  (cytosol)
   Genes: 765089.3.2469_15.peg
   MetaNetX MNXR84838

5. 2-oxoglutarate dehydrogenase, EC 1.2.4.2
   2-Oxoglutarate + H+ + Thiamine diphosphate → 3-Carboxy-1-hydroxypropyl-ThPP + CO2  (cytosol)
   Genes: 765089.3.1428_11.peg
   MetaNetX MNXR70375

6. 3-Carboxy-1-hydroxypropyl-ThPP:lipoamide, EC 1.2.4.2
   3-Carboxy-1-hydroxypropyl-ThPP + lipoamide ⇌ S-Succinyldihydrolipoamide + Thiamine diphosphate  (cytosol)
   Genes: 765089.3.1428_11.peg
   MetaNetX MNXR79613

7. Oxaloacetate synthase, reversible, EC 2.3.3.1, 2.3.3.3, 4.1.3.7
   Citrate + CoA + H+ ⇌ Acetyl-CoA + H2O + Oxaloacetate  (cytosol)
   Genes: 765089.3.1005.peg or 765089.3.1030.peg
   MetaNetX MNXR1298

8. Malate Dehydrogenase, EC 1.1.1.299, 1.1.1.37
   L-malate + NAD+ ⇌ H+ + NADH + Oxaloacetate  (cytosol)
   Genes: 765089.3.2306_38.peg
   Rhea 21435; KEGG R00342; MetaNetX MNXR101439

9. ITP oxaloacetate carboxy lyase adding ITP phosphoenolpyruvate forming, irreversible
   ITP(3-) + Oxaloacetate → CO2 + IDP(3-) + Phosphoenolpyruvate  (cytosol)
   Genes: HMPREF9587_RS04405

10. phosphoenolpyruvate carboxykinase, EC 4.1.1.49
   ATP + Oxaloacetate ⇌ ADP + CO2 + Phosphoenolpyruvate  (cytosol)
   MetaNetX MNXR4383

11. succinate dehyrdogenase, EC 1.3.99.1
   FADH2 + Ubiquinone-8 ⇌ FAD + Ubiquinol-8  (cytosol)
   Genes: (HMPREF9587_RS06460 or HMPREF9587_RS03230) and (HMPREF9587_RS06465 or HMPREF9587_RS03235)
   MetaNetX MNXR84240

12. fumarate reductase, EC 1.3.99.1
   Fumarate + Menaquinol 8 → Menaquinone 8 + Succinate  (cytosol)
   Genes: 765089.3.1746_23.peg or 765089.3.1747_22.peg
   MetaNetX MNXR26704

13. succinate dehydrogenase (irreversible) (menaquinone8)
   Menaquinone 8 + Succinate → Fumarate + Menaquinol 8  (cytosol)
   Genes: 765089.3.1045_28.peg or 765089.3.1046_27.peg or 765089.3.1047_30.peg or 765089.3.1748_30.peg

14. fumarate reductase, EC 1.3.99.1
   2-Demethylmenaquinol 8 + Fumarate → 2-Demethylmenaquinone 8 + Succinate  (cytosol)
   Genes: 765089.3.1746_23.peg or 765089.3.1747_22.peg
   MetaNetX MNXR69006

15. succinate dehydrogenase
   FAD + Succinate → FADH2 + Fumarate  (cytosol)

16. fumarate reductase, EC 1.3.99.1
   Fumarate + Ubiquinol-8 → Ubiquinone-8 + Succinate  (cytosol)

17. succinate dehydrogenase (irreversible), EC 1.3.5.2
   Ubiquinone-8 + Succinate → Fumarate + Ubiquinol-8  (cytosol)
   Genes: 765089.3.1045_28.peg or 765089.3.1046_27.peg or 765089.3.1047_30.peg or 765089.3.1748_30.peg
   MetaNetX MNXR69008

18. Fumarase, EC 4.2.1.2
   Fumarate + H2O ⇌ L-malate  (cytosol)
   Genes: 765089.3.651_36.peg
   Rhea 12463; KEGG R01082; MetaNetX MNXR99705

19. malic enzyme (NAD), EC 1.1.1.38
   L-malate + NAD+ → CO2 + NADH + Pyruvate  (cytosol)
   Genes: HMPREF9587_RS02930 or HMPREF9587_RS10060
   MetaNetX MNXR3470

20. succinyl-CoA synthetase (ADP-forming), EC 6.2.1.5
   ATP + CoA + Succinate ⇌ ADP + phosphate + Succinyl-CoA  (cytosol)
   Genes: 765089.3.2321_20.peg or 765089.3.2322_21.peg
   MetaNetX MNXR4958

21. succinyl-CoA:enzyme N6-(dihydrolipoyl)lysine S-succinyltransferase, irreversible
   dihydrolipoamide + Succinyl-CoA → S-Succinyldihydrolipoamide + CoA  (cytosol)
   Genes: 765089.3.1428_11.peg